Exchange/demand reaction in Escherichia coli KTE50
Subsystem of AGORA2 Escherichia coli KTE50, a genome-scale metabolic model of Escherichia coli KTE50, version 2.01. It holds 580 reactions and 112 genes.

- ATP + H2O → ADP + H+ + phosphate in the cytosol. Demand for ATP, Cytosolic, no gene assigned. MetaNetX MNXR892.
- → DNA replication in the cytosol. DNA replication, encoded by A1S9_RS18665 and A1S9_RS22125 and (A1S9_RS21875 or WP_000918827.1) and (WP_001586466.1 or A1S9_RS18675) and unknown gene and A1S9_RS14205 and A1S9_RS02750 and A1S9_RS11790 and unknown gene and A1S9_RS17515 and (WP_000126692.1 or A1S9_RS16865) and unknown gene and (A1S9_RS18660 or WP_000059111.1) and A1S9_RS18105 and unknown gene and (A1S9_RS03560 or WP_001281225.1) and unknown gene and A1S9_RS09685 and A1S9_RS22060 and (WP_001309471.1 or A1S9_RS08485) and A1S9_RS12830 and unknown genes.
- → Protein biosynthesis in the cytosol. Protein biosynthesis, encoded by A1S9_RS20725 and A1S9_RS16140 and A1S9_RS21400 and A1S9_RS14185 and A1S9_RS09735 and A1S9_RS20675 and A1S9_RS10565 and A1S9_RS05300 and A1S9_RS19055 and A1S9_RS06110 and A1S9_RS14975 and A1S9_RS20715 and A1S9_RS20430 and A1S9_RS20750 and A1S9_RS17265 and A1S9_RS01780 and A1S9_RS20770 and A1S9_RS20775 and A1S9_RS20745 and A1S9_RS21105 and A1S9_RS21880 and A1S9_RS19060 and A1S9_RS21295 and A1S9_RS20690 and A1S9_RS20705 and (A1S9_RS13670 or A1S9_RS20785) and A1S9_RS06100 and A1S9_RS20680 and A1S9_RS20710 and A1S9_RS20735 and A1S9_RS20740 and A1S9_RS20730 and A1S9_RS21300 and A1S9_RS02785 and A1S9_RS20700 and A1S9_RS06095 and A1S9_RS20795 and (A1S9_RS16500 or A1S9_RS00500) and A1S9_RS20720 and A1S9_RS20645 and A1S9_RS20765 and A1S9_RS14280 and A1S9_RS20790 and A1S9_RS20760 and unknown gene and A1S9_RS20800 and A1S9_RS06090 and A1S9_RS20695 and A1S9_RS20685 and A1S9_RS16150 and A1S9_RS19440 and A1S9_RS20755 and A1S9_RS01525 and A1S9_RS19435 and unknown gene and A1S9_RS14985 and A1S9_RS18655 and A1S9_RS10395 and A1S9_RS12535 and A1S9_RS06105 and (A1S9_RS17510 or A1S9_RS13665) and A1S9_RS11780 and A1S9_RS20640 and A1S9_RS05350 and unknown gene and A1S9_RS02255 and A1S9_RS17270 and (WP_000004443.1 or A1S9_RS20845) and A1S9_RS04145 and A1S9_RS15865 and A1S9_RS20810 and A1S9_RS06500 and A1S9_RS21100 and unknown gene and A1S9_RS17260 and A1S9_RS16135 and A1S9_RS01795.
- → RNA transcription in the cytosol. RNA transcription, encoded by A1S9_RS17255 and (A1S9_RS21870 or WP_000437371.1) and (WP_000239730.1 or A1S9_RS18650) and (A1S9_RS21380 or WP_001031055.1) and A1S9_RS21925 and A1S9_RS03095 and A1S9_RS20805 and A1S9_RS01790 and unknown genes and A1S9_RS17250 and unknown gene and A1S9_RS01980.
Boundary reactions, cytosol, leaves the system: 4-Hydroxy-benzyl alcohol; 5-deoxyribose; 5-Methylthio-D-ribose; S-Adenosyl-4-methylthio-2-oxobutanoate; glycolaldehyde; Hydroquinone; Sodium; Biotin; 5-Deoxyadenosine; glycine betaine; KDO(2)-lipid IV(A) with laurate; [ThiS protein].
Boundary reactions, cytosol, both ways: 4,5-dihydroxy-2,3-pentanedione; Produced biomass; 5,6-Dimethylbenzimidazole; Sulfur; Thiocarboxy-[ThiS protein].
Boundary reactions, extracellular space, both ways: 1,5-Diaminopentane; 1-hydroxy S-ibuprofen; 1-hydroxy S-ibuprofen-glucuronide; 1-OH-midazolam-glucuronide; 1-OH-midazolam; 2-Dehydro-3-deoxy-D-gluconate; 2-Demethylmenaquinone 8; 2-hydroxy-atorvastatin-acid / ortho-hydroxy-atorvastatin acid; 2-hydroxy-atorvastatin-acyl-glucuronide; 2-hydroxy-atorvastatin-lactone / ortho-hydroxy-atorvastatin lactone; 2-hydroxy-atorvastatin-lactone-glucuronide; 2-hydroxy-S-ibuprofen; 2-hydroxy S-ibuprofen-glucuronide; 2-Oxobutanoate; 2-Hydroxycarbamazepine; 2-Hydroxy Carbamazepine Glucuronide; 2-Hydroxymetronidazole; 2-Hydroxymetronidazole Glucuronide; L-dopa; 3-hydroxy S-ibuprofen; 3-hydroxy S-ibuprofen-glucuronide; 3-methoxy-acetaminophen; 3-Hydroxycarbamazepine; 3-Hydroxy Carbamazepine Glucuronide; 3-Hydroxydesloratadine; 3-Hydroxydesloratadine Glucuronide; 3-Hydroxy N-Desethylamiodarone (3-Hydroxy_MDEA) (M8); 3-Hydroxy N-Desethylamiodarone Glucuronide (3-Hydroxy_MDEA_Glc) (M15); 3-Hydroxymorphinan; 3-Hydroxymorphinan O-Glucuronide; 4-Aminobutanoate; 4-Aminobenzoate; 4-Dehydroxytempol; 4-Dehydroxytempol 1-O-Glucuronide; 4-OH-midazolam-glucuronide; 4-Hydroxydiclofenac; 4-Hydroxydiclofenac Glucuronide; 4-Hydroxybenzyl Ketoprofen; 4-Hydroxybenzyl Ketoprofen Glucuronide; 4-Hydroxy Levamisole (M1); 4-Hydroxy Levamisole Glucuronide; 4-Hydroxymethamphetamine; 4-Hydroxymethamphetamine Glucuronide; 4-Hydroxypropanolol; 4-Hydroxypropranolol Glucuronide; 4-Hydroxytriazolam; 4-Hydroxy Triazolam Glucuronide; 4-Hydroxyvoriconazole; 4-Hydroxyvoriconazole Glucuronide; 4-OH-midazolam; 5-Aminosalicylic Acid (Mesalamine); 5-Fluorouracil; 5-Methyltetrahydrofolate; 5-Hydroxy-Sulfapyridine; 5-Hydroxy-Sulfapyridine-O-Glucuronide; 5-hydroxy-fluvastatin; 5-hydroxy-fluvastatin-glucuronide; 6-beta-OH-gliclazide; 6-beta-OH-gliclazide-glucuronide; 6-hydroxy-fluvastatin; 6-hydroxy-fluvastatin-glucuronide; 7-Aminoclonazepam; 7-beta-OH-gliclazide; 7-beta-OH-gliclazide-glucuronide; 7-Dehydrochenodeoxycholate; 3alpha,12alpha-Dihydroxy-7-oxo-5beta-cholanate; 7-hydroxy-Efavirenz; 7-hydroxy-Efavirenz Glucuronide; 8,14-Dihydroxyefavirenz; 8,14-Dihydroxyefavirenz Glucuronide; 8-hydroxy-Efavirenz; 8-hydroxy-Efavirenz Glucuronide; chenodeoxycholate; L-cysteate(1-); N-Hydroxylated Phenacetin; N-Hydroxylated Phenacetin Glucuronide; R-6-Hydroxywarfarin; R-6-Hydroxywarfarin Glucuronate; R-7-Hydroxywarfarin; R-7-Hydroxy Warfarin Glucuronate; R-8-Hydroxywarfarin; R-8-Hydroxywarfarin Glucuronate; S-4-Hydroxywarfarin; S-4-Hydroxywarfarin Glucuronate; S-6-Hydroxywarfarin; S-6-Hydroxywarfarin Glucuronate; Acetate; N-Acetyl-5-Aminosalicylic Acid; Acetyl 4-Aminobenzoylglycine; Acetyl 4-Aminobenzoylglycine Glucuronide; Acetoacetate; Acetaldehyde; N-acetyl-D-glucosamine; N-Acetylisoniazid; acetaminophen/ paracetamol; Acetaminophen Glucuronide; Acetaminophen glucuronide; Adenosine; Adenosylcobalamin; 2-Oxoglutarate; D-alanine; L-alanine; L-alanyl-L-aspartate; L-alanyl-L-glutamine; L-alanyl-L-glutamate; L-alanylglycine; L-alanyl-L-histidine; L-alanyl-L-leucine; L-alanyl-L-threonine; Allantoin; 4-Hydroxyalprazolam; 4-Hydroxyalprazolam Glucuronide; Alpha-Hydroxyalprazolam; Alpha-Hydroxyalprazolam Glucuronide; Desmethylalfentanil (AM14); Desmethylalfentanil Glucuronide (AM14 Glucuronide); AM1c (cyclosporine); AM1c-glucuronide (cyclosporine); N-(4-Hydroxyphenyl)Propanamide (AM5); N-(4-Hydroxyphenyl)Propanamide Glucuronide (AM5 Glucuronide); Desmethylnoralfentanil (AM6); Desmethylnoralfentanil Glucuronide (AM6 Glucuronide); Amiodarone; Carboxylamiodarone (M12); Carboxylamiodarone Glucuronide (M19); Amiodarone Glucuronide (M16); 4-Aminobenzoylglycine; 4-Aminobenzoylglycine Glucuronide; Oxidation Product Of M3 M6; Amantadine M6 Glucuronide; 7-Amino Nitrozepam; L-arabinose; Arbutin; L-arginine; L-asparagine; arsenite; arsenate; L-aspartate; atorvastatin-acid; atorvastatin-acyl-glucuronide / G2; atorvastatin-ether-glucuronide -G1; atorvastatin-lactone; atorvastatin-lactone-ether-glucuronide / G3; (Bis-(P-Hydroxyphenyl)-Pyridyl-2-Methane; Bis-(P-Hydroxy-Phenyl)-Pyridyl-2-Methane Glucuronide; BILR 355; BILR M10; BILR M12; BILR M14; BILR M15.
Boundary reactions, extracellular space, both ways: BILR M16; BILR M7; Bosentan; Bosentan Glucuronide; Biotin; Butyrate; butanesulfonate; benzoate; Benzoic Acid Glucuronide; Benzamide; calcium(2+); S-carboxy ibuprofen; S-carboxy ibuprofen glucuronide; Cob(I)alamin; Cob(II)alamin; Carbamazepine; Carbamazepine Glucuronide; Cadmium; CD6168; CD6168 Glucuronide; L-cysteinylglycine; Chloramphenicol; Chloramphenicol 3-Glucuronide; Choline; Cholate; Citrate; Chloride; Celecoxib; Carboxycelecoxib; Carboxycelecoxib Glucuronide; Celecoxib Glucuronide; Clopidogrel Carboxylic Acid; Clopidogrel Acyl-Beta-D-Glucuronide; Carbon dioxide; Co2+; L-Carnitine; cerivastatin-M1; cerivastatin-M23; cytosine; crotonobetaine; Cu2+; cerivastatin-M1-glucuronide; cerivastatin-M23-glucuronide; Cyanate; Cytidine; Clonazepam; Deaminated Amiodarone (M5); Deaminated Amiodarone Glucuronide (M14); 2-deoxyadenosine; Diclofenac; Diclofenac Acyl Glucuronide; deoxycholic acid; Deoxycytidine; Di-N-Desethylamiodarone (DDEA); Di-N-Desethylamiodarone Glucuronide Conjugate (DDEA_Glc); Desmethylastemizole; Desmethylastemozole Glucuronide; Gemcitabine; 2,2-Difluorodeoxyuridine; glycochenodeoxycholate; Deoxyguanosine; 5,6-Dihydro-5-fluorouracil; 2,3-dihydroxicinnamic acid; 3-(2,3-Dihydroxyphenyl)propanoate; Digoxin; Digoxin 16-Glucuronide; Deoxyinosine; Deleobuvir; Deleobuvir Glucuronide; Dimethylamine; Dimethyl sulfide; Dimethyl sulfoxide; 5-O-Desmethyl Donepezil; 6-O-Desmethyldonepezil; Donepezil Metabolite M11; Donepezil Metabolite M12; Donepezil Metabolite M13; Donepezil Metabolite M14; Donepezil Metabolite M9; Etravarine Dihydroxylated (M4, M5, M6); Etravarine Dihydroxylated Glucuronide; Dihydroxyvoriconazole; Dihydroxyvoriconazole Glucuronide; Dopamine; 2-deoxy-D-ribose; Deoxyuridine; Dextrorphan; Dextrorphan O-Glucuronide; Efavirenz; Efavirenz Glucuronide; Eltrombopag; Eltrombopag Glucuronide (M2); Eltrombopag M3 (Glucuronide Conjugate); Eltrombopag M4 (Glucuronide Conjugate); Estradiol c; 17beta-estradiol 3-glucosiduronic acid; Estriol c; 16-Glucuronide-estriol; Estrone cytosol; estrone 3-glucosiduronic acid; Ethanolamine; ethanesulfonate; Ethanol; Ezetimibe; Ezetimibe Glucuronide; formaldehyde; 5-Fluorocytosine; Fe2+; Fe3+; Ferrichrome; Folate; Formate; D-Fructose; D-Fructuronate; L-Fucose 1-phosphate; Fumarate; fluvastatin; fluvstatin-glucuronide; des-isopropyl-dihydro-fluvastatin-tetranor; des-isopropyl-dihydro-fluvastatin-tetranor-glucuronide; D-Glucose 6-phosphate; D-Galactose; D-Galactarate; D-Galactonate; galactitol; D-Galacturonate; D-Glucosamine; gamma-butyrobetaine; glycocholate; glucuronide-conjugate of 3-methoxy-acetaminophen; D-glucose; D-gluconate; D-glucarate(2-); D-glucuronate; L-glutamine; Galantamine; Galantamine Glucuronide; L-glutamate; Glycine; Glycyl-L-asparagine; Glycyl-L-aspartate; glycine betaine; Glycerol; Glycerol 3-phosphate; glycolate; Gly-Cys; Glycyl-L-glutamine; Glycyl-L-glutamate; Glycylleucine; Glycyl-L-methionine.
Boundary reactions, extracellular space, both ways: Glycylphenylalanine; Glycylproline; Glycyl-L-tyrosine; Gemfibrozil; Gemfibrozil 1-O-Beta-Glucuronide; Gemfibrozil M1 (4-Ring Hydroxylated Metabolite); Gemfibrozil M2 (Benzyl Alcohol Metabolite); Gemfibrozil M3 (Benzoic Acid Metabolite); M3 Glucuronide; M2 Glucuronide; M1 Glucuronide; Guanosine; glucuronide-thiomethyl-acetaminophen conjugate; proton; Hydrogen; Water; Hexadecanoate (n-C16:0); hexanesulfonate; Hg2+; L-histidine; Hesperetin; Hesperetin 3,7-Diglucuronide; Hesperetin 3-O-Glucuronide (Aglycone Of Hesperidin); Hesperetin 3-O-Sulfate; Hesperetin 3-O-Glucuronide 7-Sulfate; Hesperetin 7-O-Glucuronide (Aglycone Of Hesperidin); Hesperetin 7-O-Sulfate; Hesperetin 7-O-Glucuronide 3-Sulfate; Hypoxanthine; ibuprofen-S; ibuprofen acyl glucuronide; L-Idonate; L-isoleucine; Indomethacin; Indomethacin Glucuronide; indole-3-acetate; Indole; Inosine; Indinavir; Indanyl Glucuronide M1; Isethionic acid; Isoniazid; Isosorbide 5-Mononitrate; Isosorbide 5-Mononitrate 2-Beta-D-Glucuronide; potassium; Ketoprofen (2-(3-Benzoylphenyl)Propionic Acid); Ketoprofen Glucuronide; D-lactate; L-lactate; Lactulose; Lactose; L-leucine; Losartan-E3174/ losartan-M6; Losartan; Losartan-N1-glucuronide; Losartan-M4 (glucuronide derivative); Losartan-N2-glucuronide / Losartan-M7; L-lysine; L-malate; Maltose; Maltohexaose; maltotriose; D-Mannose; D-Mannose 6-phosphate; mannotriose (beta-1,4); Midazolam; Midazolam Glucuronide; Midazolam-Glucuronide; Melibiose; methanol; D-Methionine; L-methionine; L-methionyl-L-alanine; L-methionine-R-sulfoxide; L-Methionine Sulfoxide; magnesium; Misonidazole; Misonidazole Glucuronide; Mn2+; D-Mannitol; 3-(n-Morpholino)Propanesulfonic Acid; Menaquinone 7; Menaquinone 8; Morphine; Morphine 3-Glucuronide; Morphine 6-Glucuronide; methanesulfonate; Metronidazole; Metronidazole Beta-D-Glucuronide; Sodium; Nicotinate; Nicotinamide; Nitrosochloramphenicol; Ammonium; NMN; Nitrite; Nitrate; Nisoldipine (M5); Nisoldipine (M5) Glucuronide; Norverapamil; Norverapamil Glucuronide; Nitrazepam, Benzalin, Neozepam; O2; octadecanoate (n-C18:0); O-Desmethylepigalantamine; O-Desmethylepigalantamine Glucuronide; O-Desmethylgalantamine; O-Desmethylgalantamine Glucuronide; Etravarine Monohydroxylated (M1, M2, M3); Etravarine Monohydroxylated Glucuronide (M7); P-Hydroxyphenobarbital; Phenobarbital O-Glucuronide; Ornithine; oxalate(2-); phenylacetate; Lead; p-Cresol; L-phenylalanine; Protoheme; p-hydroxyphenylpropionic acid; 3-(3-Hydroxyphenyl)Propionate Glucuronide; Phenacetin Glucuronide; hydrogenphosphate; Pimelate; (R)-Pantothenate; Propionate; Diphosphate; Phenylpropanoate; L-proline; Probenecid; Probenecid Acyl Beta-D-Glucuronide; Prontosil; Prontosil Glucuronide; Propranolol; Propranolol Glucuronide; Paroxetine Mi; Paroxetine Mii; Paroxetine Mii Glucuronide; Paroxetine Mi Glucuronide; Putrescine; pitavastatin; pitavastatin-glucuronide; pravastatin; pravastatin glucuronide; Pyridoxamine; Pyridoxal; Pyridoxine; R406; Lactam N-Glucuronide Of R406; R529.
Boundary reactions, extracellular space, both ways: Glucuronide R529; R788 (Fostamatinib); Regorafenib; regorafenib-N-ß-glucuronide; Repaglinide; Repaglinide Acyl-Beta-D-Glucuronide; D-ribose; Riboflavin; L-Rhamnose; SKF 104557 (N-Despropyl Ropinirole); SKF 104557 Carbamyl Glucuronide; SKF 96990; SKF 96990 Glucuronide; Hydroxy Ropinirole; SKF 89124 Glucuronide; rosuvastatin; rosuvastatin-glucuronide; Salicin; Sb-611855 (Intermediate Of M3); Sb_Y (Intermediate Of M4); D-glucitol; SCH 488128; SCH 57871; SCH 57871 Glucuronide; selenate; selenite; D-serine; L-serine; Nw 1689 (N-Dealkylated Safinamide); Nw 1689 Acyl Glucuronide; Sulfathiazole; Sulfathiazole Glucuronide; Siroheme; simvastatin-acyl-glucuronide; 2-Sulfamoylacetylphenol; 2-Sulfamoylacetylphenol Glucuronide; simvastatin dihydroxy acid form; SN-38; SN38 glucuronide; sulfate; Spermidine; Sulfinpyrazone; Sulfinpyrazone Glucuronide; Sulfinpyrazone Sulfone; Sulfinpyrazone Sulfone Glucuronide; Sitagliptin; Sitagliptin M3 (Ether Glucuronide Conjugate Of A Hydroxylated Derivative); Sitagliptin M4 (N-Carbomyl Glucuronide Conjugate); Succinate; Sucrose; sulfoacetate; D-Tagaturonate; N-(2-Methyl-3-Chlorophenyl)-Anthranilic Acid; Taurine; taurocholate; taurochenodeoxycholate; Taurodeoxycholic acid; Troglitazone; Troglitazone Glucuronide; 5,6,7,8-Tetrahydrofolate; Thiamin; L-threonine; thiomethyl-sulphoxide-conjugate-acetaminophen; Thymidine; Tolfenamic Acid; Tolfenamic Acid 1A; Tolfenamic Acid 1B; Tolfenamic Acid 1X; Tolfenamic Acid 2; Tolfenamic Acid 2A; Tolfenamic Acid 3; Tolfenamic Acid 4; N-(2-Hydroxymethyl-3-Chlorophenyl)-Anthranilic Acid; N-(2-Hydroxymethyl-3-Chloro-4-Hydroxyphenyl)-Anthranilic Acid; N-(2-Formyl-3-Chlorophenyl) Anthranilic Acid; N-(2-Methyl-3- Chloro-4-Hydroxyphenyl)-Anthranilic Acid; Tolfenamic Acid M4A; N-(2-Methyl-3-Chloro-5-Hydroxyphenyl)-Anthranilic Acid; Tolfenamic Acid M5A; Tolfenamic Acid M5B; N-(2-Carboxy-3-Chlorophenyl)-Anthranilic Acid; N-(2-Methyl-3-Chloro-4-Metoxyphenyl)-Anthranilic Acid; Telmisartan; Telmisartan Glucuronide; trimethylamine; thiomethyl-conjugate-acetaminophen; Trimethylamine N-oxide; Tolcapone; Tolcapone N-Acetyl Amino Metabolite; Tolcapone N-Acetyl Amino Glucuronide; Tolcapone Amine Derivative; Tolcapone Amine Glucuronide; Tolcapone 3-Beta-D-Glucuronide; Tempol 1-O-Glucuronide And 4-O-Glucoside; Tempol 4-O-Glucoside; Tempol 4-O-Glucuronide; Tempol Hydroxylamine; Trehalose; L-tryptophan; thiomethyl-sulphoxide-acetaminophen-glucuronide; thiosulfate(2-); tetradecanoate (n-C14:0); L-tyrosine; uracil; Uridine; L-valine; Xanthine; aldehydo-D-xylose; Zinc.

Genes: A1S9_RS18665, A1S9_RS22125, A1S9_RS21875, WP_000918827.1, WP_001586466.1, A1S9_RS18675, A1S9_RS14205, A1S9_RS02750, A1S9_RS11790, A1S9_RS17515, WP_000126692.1, A1S9_RS16865, A1S9_RS18660, WP_000059111.1, A1S9_RS18105, A1S9_RS03560, WP_001281225.1, A1S9_RS09685, A1S9_RS22060, WP_001309471.1, A1S9_RS08485, A1S9_RS12830, A1S9_RS20725, A1S9_RS16140, A1S9_RS21400, A1S9_RS14185, A1S9_RS09735, A1S9_RS20675, A1S9_RS10565, A1S9_RS05300, A1S9_RS19055, A1S9_RS06110, A1S9_RS14975, A1S9_RS20715, A1S9_RS20430, A1S9_RS20750, A1S9_RS17265, A1S9_RS01780, A1S9_RS20770, A1S9_RS20775, A1S9_RS20745, A1S9_RS21105, A1S9_RS21880, A1S9_RS19060, A1S9_RS21295, A1S9_RS20690, A1S9_RS20705, A1S9_RS13670, A1S9_RS20785, A1S9_RS06100, A1S9_RS20680, A1S9_RS20710, A1S9_RS20735, A1S9_RS20740, A1S9_RS20730, A1S9_RS21300, A1S9_RS02785, A1S9_RS20700, A1S9_RS06095, A1S9_RS20795, A1S9_RS16500, A1S9_RS00500, A1S9_RS20720, A1S9_RS20645, A1S9_RS20765, A1S9_RS14280, A1S9_RS20790, A1S9_RS20760, A1S9_RS20800, A1S9_RS06090, A1S9_RS20695, A1S9_RS20685, A1S9_RS16150, A1S9_RS19440, A1S9_RS20755, A1S9_RS01525, A1S9_RS19435, A1S9_RS14985, A1S9_RS18655, A1S9_RS10395, A1S9_RS12535, A1S9_RS06105, A1S9_RS17510, A1S9_RS13665, A1S9_RS11780, A1S9_RS20640, A1S9_RS05350, A1S9_RS02255, A1S9_RS17270, WP_000004443.1, A1S9_RS20845, A1S9_RS04145, A1S9_RS15865, A1S9_RS20810, A1S9_RS06500, A1S9_RS21100, A1S9_RS17260, A1S9_RS16135, A1S9_RS01795, A1S9_RS17255, A1S9_RS21870, WP_000437371.1, WP_000239730.1, A1S9_RS18650, A1S9_RS21380, WP_001031055.1, A1S9_RS21925, A1S9_RS03095, A1S9_RS20805, A1S9_RS01790, A1S9_RS17250, A1S9_RS01980